Generated by homology with MetaCyc database (JunGeng/Microbiota-D3): peptidoglycan biosynthesis II (staphylococci)
Organism: Dorea formicigenerans ATCC 27755
3 reactions and 3 genes.

reaction | equation | compartment | EC | gene rule | PMID
RXN-8975: UDP-N-acetylmuramoyl-L-alanyl-D-glutamyl-meso-2,6-diaminopimelyl-D-alanyl-D-alanine:di-trans,poly-cis-undecaprenyl phosphate phospho-N-acetylmuramoyl-pentapeptide-transferase | UDP-N-acetyl-alpha-D-muramoyl-L-alanyl-gamma-D-glutamyl-L-lysyl-D-alanyl-D-alanine + di-trans,octa-cis-undecaprenyl phosphate ⇌ undecaprenyl-diphospho-N-acetylmuramoyl-L-alanyl-gamma-D-glutamyl-L-lysyl- D-alanyl-D-alanine + UMP | system | 2.7.8.13 | mraY | -
RXN-8976: UDP-N-acetylglucosamine--N-acetylmuramyl-(pentapeptide) pyrophosphoryl-undecaprenol N-acetylglucosamine transferase | undecaprenyl-diphospho-N-acetylmuramoyl-L-alanyl-gamma-D-glutamyl-L-lysyl- D-alanyl-D-alanine + UDP-N-acetyl-alpha-D-glucosamine → ditrans,octacis-undecaprenyldiphospho-N-acetyl-(N-acetyl-beta-D-glucosaminyl)muramoyl-L-alanyl-gamma-D-glutamyl-L-lysyl-D-alanyl-D-alanine + H+ + UDP | system | 2.4.1.227 | NQ560_RS14700 | -
RXN-11291: peptidoglycan glycosyltransferase | 2 ditrans,octacis-undecaprenyldiphospho-N-acetyl-(N-acetylglucosaminyl)muramoyl-L-alanyl-gamma-D-isoglutaminyl-L-lysyl-(glycyl)5-D-alanyl-D-alanine → a peptidoglycan dimer (S. aureus) + H+ + di-trans,octa-cis-undecaprenyl diphosphate | system | 2.4.1.129 | NQ560_RS09405 | -